One subsystem of ecoli_k12 (kshitijtandon/fisabio-gapseq-workshop), a genome-scale metabolic model of an organism or community that the file does not name: 4 reactions and 7 genes.

1. L-Glutamine amidohydrolase, EC 6.3.5.5, 2.7.2.9
   H2O + L-Glutamine → NH3 + L-Glutamate  (cytosol)
   Genes: NP_414573.1 and NP_414574.1 and (NP_415018.1 or NP_415200.1 or NP_416041.1) and NP_416527.1

2. D-Glutamine amidohydrolase, EC 3.5.1.38, 3.5.1.2
   H2O + D-Glutamine → NH3 + D-Glutamate  (cytosol)
   Genes: (NP_415018.1 or NP_415200.1 or NP_416041.1) and NP_416527.1

3. L-Aspartate:tRNAAsn ligase (AMP-forming), EC 6.1.1.23
   ATP + L-Aspartate + tRNA(Asn) → PPi + H+ + AMP + Asp-tRNA(Asn)  (cytosol)
   Genes: NP_416380.1

4. L-Aspartate:tRNA(Asp) ligase (AMP-forming), EC 6.1.1.23, 6.1.1.12
   ATP + L-Aspartate + tRNA(Asp) ⇌ PPi + H+ + AMP + L-Aspartyl-tRNA(Asp)  (cytosol)
   Genes: NP_416380.1

Subsystem: L-asparagine biosynthesis III (tRNA-dependent)